Pathway: Metabolic pathways - Dactylosporangium vinaceum NRRL B-16297 (part 7 of 10)
KEGG pathway dvc01100
Organism: Dactylosporangium vinaceum NRRL B-16297 (Prokaryotes > Bacteria > Actinomycetota > Dactylosporangium)
Derived from the reference map by orthology, which does not show that the pathway is active here.

[Further reactions]
Ubiquinone + NADH + H+ => Ubiquinol + NAD+. Ubiquinone + NADH + H+ + 4 H+ <=> Ubiquinol + NAD+ + 4 H+ (R11945, EC 7.1.1.2). Catalysed by NADH-quinone oxidoreductase subunit E: nuoE (Dvina_00905); NADH-quinone oxidoreductase subunit F: nuoF (Dvina_00910); NADH-quinone oxidoreductase subunit G: Dvina_00915; NADH-quinone oxidoreductase subunit H: nuoH (Dvina_00920), Dvina_50030; NADH-quinone oxidoreductase subunit I: nuoI (Dvina_00925); NADH-quinone oxidoreductase subunit J: Dvina_00930, Dvina_49965; NADH-quinone oxidoreductase subunit K: nuoK (Dvina_00935), nuoK (Dvina_49970); NADH-quinone oxidoreductase subunit L: nuoL (Dvina_00940), Dvina_49975; NADH-quinone oxidoreductase subunit M: Dvina_00945, Dvina_49980; NADH-quinone oxidoreductase subunit N: nuoN (Dvina_00950), Dvina_49985.
D-Ribose 5-phosphate <=> 5-Phospho-alpha-D-ribose 1-diphosphate. ATP + D-Ribose 5-phosphate <=> AMP + 5-Phospho-alpha-D-ribose 1-diphosphate (R01049, EC 2.7.6.1). Catalysed by ribose-phosphate pyrophosphokinase: Dvina_04565, Dvina_27970.
D-Ribose 5-phosphate + D-Glyceraldehyde 3-phosphate + L-Glutamine <=> Pyridoxal phosphate. D-Ribose 5-phosphate + D-Glyceraldehyde 3-phosphate + L-Glutamine <=> Pyridoxal phosphate + L-Glutamate + 3 H2O + Orthophosphate (R10089, EC 4.3.3.6). Catalysed by pyridoxal 5'-phosphate synthase pdxS subunit: pdxS (Dvina_42380); pyridoxal 5'-phosphate synthase pdxT subunit: pdxT (Dvina_42375).
2-Oxoadipate <=> Glutaryl-CoA. 2-Oxoadipate + CoA + NAD+ <=> Glutaryl-CoA + CO2 + NADH + H+ (R01933, EC 1.2.1.-). Catalysed by dihydrolipoyl dehydrogenase: lpdA; 2-oxoglutarate dehydrogenase E2 component (dihydrolipoamide succinyltransferase): Dvina_06045.
Malonyl-[acyl-carrier protein] + Hexadecanoyl-[acp] <=> 3-Oxostearoyl-[acp]. Hexadecanoyl-[acp] + Malonyl-[acyl-carrier protein] <=> 3-Oxostearoyl-[acp] + Acyl-carrier protein + CO2 (R07762, EC 2.3.1.179). Catalysed by 3-oxoacyl-[acyl-carrier-protein] synthase II: Dvina_13815, Dvina_13825, fabF, Dvina_38625, Dvina_45470, Dvina_46030.
3-Oxostearoyl-[acp] <=> (3R)-3-Hydroxyoctadecanoyl-[acyl-carrier protein]. 3-Oxostearoyl-[acp] + NADPH + H+ <=> (3R)-3-Hydroxyoctadecanoyl-[acyl-carrier protein] + NADP+ (R07763, EC 1.1.1.100). Catalysed by 3-oxoacyl-[acyl-carrier protein] reductase: Dvina_04010, fabG, Dvina_10315, Dvina_17905, Dvina_20705, Dvina_26685, Dvina_32170, Dvina_40715, Dvina_46595, Dvina_52355, Dvina_52410.
(3R)-3-Hydroxyoctadecanoyl-[acyl-carrier protein] <=> (2E)-Octadecenoyl-[acp]. (3R)-3-Hydroxyoctadecanoyl-[acyl-carrier protein] <=> (2E)-Octadecenoyl-[acp] + H2O (R07764, EC 2.3.1.-, 4.2.1.-). Catalysed by 3-hydroxyacyl-[acyl-carrier-protein] dehydratase: Dvina_38525, Dvina_38530.
Retinol <=> Retinal. Retinol + NAD+ <=> Retinal + NADH + H+ (R02124, EC 1.1.1.1). Catalysed by S-(hydroxymethyl)glutathione dehydrogenase / alcohol dehydrogenase: Dvina_42745.
CoA <=> Acyl-carrier protein. CoA + Apo-[acyl-carrier protein] <=> Adenosine 3',5'-bisphosphate + Acyl-carrier protein (R01625, EC 2.7.8.7, 2.7.8.-). Catalysed by enterobactin synthetase component D / holo-[acyl-carrier protein] synthase: Dvina_31150; 4'-phosphopantetheinyl transferase: Dvina_13760, Dvina_40740.
Acyl-carrier protein <=> Pantetheine 4'-phosphate. Acyl-carrier protein + H2O <=> Pantetheine 4'-phosphate + Apo-[acyl-carrier protein] (R01623, EC 3.1.4.14). Catalysed by [acyl-carrier-protein] phosphodiesterase: Dvina_05975.
Hexadecanoyl-[acp] <=> Hexadecenoyl-[acyl-carrier protein]. Hexadecanoyl-[acp] + 2 Reduced ferredoxin + Oxygen + 2 H+ <=> Hexadecenoyl-[acyl-carrier protein] + 2 Oxidized ferredoxin + 2 H2O (R08161, EC 1.14.19.2). Catalysed by acyl-[acyl-carrier protein] desaturase: Dvina_27340.
Acetoacetyl-CoA <=> Acetoacetate. ATP + Acetoacetate + CoA <=> AMP + Diphosphate + Acetoacetyl-CoA (R01357, EC 6.2.1.16). Catalysed by acetoacetyl-CoA synthetase: Dvina_24625, Dvina_48760.
Acetoacetyl-CoA <=> (S)-3-Hydroxybutanoyl-CoA. (S)-3-Hydroxybutanoyl-CoA + NADP+ <=> Acetoacetyl-CoA + NADPH + H+ (R01976, EC 1.1.1.157). Catalysed by 3-hydroxybutyryl-CoA dehydrogenase: Dvina_05835, Dvina_07475.
(S)-3-Hydroxybutanoyl-CoA <=> (R)-3-Hydroxybutanoyl-CoA (R03276, EC 5.1.2.3). Catalysed by 3-hydroxyacyl-CoA dehydrogenase / enoyl-CoA hydratase / 3-hydroxybutyryl-CoA epimerase: Dvina_18445, Dvina_27630.
Butanoyl-CoA <=> Crotonoyl-CoA. Butanoyl-CoA + NADP+ <=> Crotonoyl-CoA + NADPH + H+ (R09738, EC 1.3.1.86). Catalysed by crotonyl-CoA reductase: ccrA (Dvina_07605).
3-Oxopropanoate <=> beta-Alanine. beta-Alanine + 2-Oxoglutarate <=> 3-Oxopropanoate + L-Glutamate (R00908, EC 2.6.1.19, 2.6.1.55). Catalysed by 4-aminobutyrate aminotransferase: Dvina_10630; 4-aminobutyrate aminotransferase / (S)-3-amino-2-methylpropionate transaminase / 5-aminovalerate transaminase: gabT; taurine---2-oxoglutarate transaminase: Dvina_13080.
Propanoyl-CoA <=> Propanoyl phosphate. Propanoyl-CoA + Orthophosphate <=> Propanoyl phosphate + CoA (R00921, EC 2.3.1.8). Catalysed by phosphate acetyltransferase: pta.
Propanoyl-CoA <=> 2-Methylacetoacetyl-CoA. Propanoyl-CoA + Acetyl-CoA <=> CoA + 2-Methylacetoacetyl-CoA (R00927, EC 2.3.1.16). Catalysed by acetyl-CoA acyltransferase: Dvina_09355, Dvina_12705, Dvina_12820, Dvina_21450.
Propanoyl-CoA <=> Enzyme N6-(S-propyldihydrolipoyl)lysine. Propanoyl-CoA + Enzyme N6-(dihydrolipoyl)lysine <=> CoA + Enzyme N6-(S-propyldihydrolipoyl)lysine (R10998, EC 2.3.1.168). Catalysed by 2-oxoisovalerate dehydrogenase E2 component (dihydrolipoyl transacylase): Dvina_00485, Dvina_26275.
2,5-Dichloro-4-oxohex-2-enedioate <=> 2,5-Dichloro-carboxymethylenebut-2-en-4-olide. 2,5-Dichloro-carboxymethylenebut-2-en-4-olide + H2O <=> 2,5-Dichloro-4-oxohex-2-enedioate (R06835, EC 3.1.1.45). Catalysed by carboxymethylenebutenolidase: Dvina_15350, Dvina_20625, Dvina_35110, Dvina_43130.
L-Glutamate <=> L-Glutamine. L-Glutamine + H2O <=> L-Glutamate + Ammonia (R00256, EC 3.5.1.2, 6.3.5.5). Catalysed by carbamoyl-phosphate synthase large subunit: carB; carbamoyl-phosphate synthase small subunit: carA; phosphoribosylformylglycinamidine synthase subunit PurQ / glutaminase: purQ.
2-Oxoglutarate <=> L-Glutamate. 2 L-Glutamate + NADP+ <=> L-Glutamine + 2-Oxoglutarate + NADPH + H+ (R00114, EC 1.4.1.13). Catalysed by glutamate synthase (NADPH) large chain: gltB; glutamate synthase (NADPH) small chain: Dvina_09665.
L-Glutamate <=> (S)-1-Pyrroline-5-carboxylate. (S)-1-Pyrroline-5-carboxylate + NAD+ + 2 H2O <=> L-Glutamate + NADH + H+ (R00707, EC 1.2.1.88). Catalysed by 1-pyrroline-5-carboxylate dehydrogenase: pruA.
2-Oxoglutarate <=> L-Glutamate. L-Glutamate + NAD+ + H2O <=> 2-Oxoglutarate + Ammonia + NADH + H+ (R00243, EC 1.4.1.2). Catalysed by glutamate dehydrogenase: Dvina_07685.
Glycine + 2-Oxoglutarate <=> Glyoxylate + L-Glutamate. Glycine + H2O + Oxygen <=> Glyoxylate + Ammonia + Hydrogen peroxide (R00366, EC 1.4.3.3). Catalysed by D-amino-acid oxidase: Dvina_05660, Dvina_06075, Dvina_08015.
(4R)-4-Hydroxy-2-oxoglutarate <=> L-erythro-4-Hydroxyglutamate. L-erythro-4-Hydroxyglutamate + 2-Oxoglutarate <=> (4R)-4-Hydroxy-2-oxoglutarate + L-Glutamate (R05052, EC 2.6.1.1). Catalysed by aspartate aminotransferase: Dvina_20710.
L-erythro-4-Hydroxyglutamate <=> L-1-Pyrroline-3-hydroxy-5-carboxylate. L-1-Pyrroline-3-hydroxy-5-carboxylate + NAD+ + 2 H2O <=> L-erythro-4-Hydroxyglutamate + NADH + H+ (R04444, EC 1.2.1.88). Catalysed by 1-pyrroline-5-carboxylate dehydrogenase: pruA.
L-erythro-4-Hydroxyglutamate <=> L-1-Pyrroline-3-hydroxy-5-carboxylate. L-1-Pyrroline-3-hydroxy-5-carboxylate + NADP+ + 2 H2O <=> L-erythro-4-Hydroxyglutamate + NADPH + H+ (R04445, EC 1.2.1.88). Catalysed by 1-pyrroline-5-carboxylate dehydrogenase: pruA.
L-erythro-4-Hydroxyglutamate <=> L-4-Hydroxyglutamate semialdehyde. L-erythro-4-Hydroxyglutamate + NADH + H+ <=> L-4-Hydroxyglutamate semialdehyde + NAD+ + H2O (R05051, EC 1.2.1.88). Catalysed by 1-pyrroline-5-carboxylate dehydrogenase: pruA.
Glyoxylate <=> Glycolate. Glycolate + Acceptor <=> Glyoxylate + Reduced acceptor (R00476, EC 1.1.99.14). Catalysed by glycolate dehydrogenase FAD-linked subunit: Dvina_02765, Dvina_11860, Dvina_18465; glycolate dehydrogenase FAD-binding subunit: Dvina_11855, Dvina_52445; glycolate dehydrogenase iron-sulfur subunit: Dvina_11850.
Glycine <=> L-Threonine. L-Threonine <=> Glycine + Acetaldehyde (R00751, EC 4.1.2.48). Catalysed by threonine aldolase: Dvina_34500, Dvina_44450.
L-Aspartate <=> D-Aspartate (R00491, EC 5.1.1.13). Catalysed by aspartate racemase: Dvina_31410.
(S)-Lactate <=> Acetate. (S)-Lactate + Oxygen <=> Acetate + CO2 + H2O (R00319, EC 1.13.12.4). Catalysed by lactate 2-monooxygenase: Dvina_35305.
Acetate <=> Acetyl adenylate. ATP + Acetate <=> Diphosphate + Acetyl adenylate (R00316, EC 6.2.1.1). Catalysed by acetyl-CoA synthetase: acs, Dvina_35055.
Acetyl adenylate <=> Acetyl-CoA. Acetyl adenylate + CoA <=> AMP + Acetyl-CoA (R00236, EC 6.2.1.1). Catalysed by acetyl-CoA synthetase: acs, Dvina_35055.
Acetaldehyde <=> Acetate. Acetaldehyde + NAD+ + H2O <=> Acetate + NADH + H+ (R00710, EC 1.2.1.3). Catalysed by aldehyde dehydrogenase (NAD+): Dvina_04750, Dvina_42740.
Acetyl phosphate <=> Acetate. Acetyl phosphate + H2O <=> Acetate + Orthophosphate (R00317, EC 3.6.1.7). Catalysed by acylphosphatase: Dvina_15695.
Pyruvate <=> Acetyl-CoA. Acetyl-CoA + Formate <=> CoA + Pyruvate (R00212, EC 2.3.1.54). Catalysed by formate C-acetyltransferase: pflB (Dvina_23535).
Pyruvate <=> L-Cysteine. L-Cysteine + H2O <=> Hydrogen sulfide + Pyruvate + Ammonia (R00782, EC 4.4.1.1, 4.4.1.13). Catalysed by cystathionine gamma-lyase: Dvina_08130, Dvina_33780; cysteine-S-conjugate beta-lyase: Dvina_22505, Dvina_23910.
L-Cystine <=> Thiocysteine. L-Cystine + H2O <=> Pyruvate + Ammonia + Thiocysteine (R02408, EC 4.4.1.1, 4.4.1.13). Catalysed by cystathionine gamma-lyase: Dvina_08130, Dvina_33780; cysteine-S-conjugate beta-lyase: Dvina_22505, Dvina_23910.
L-Cysteate <=> 3-Sulfopyruvate. L-Cysteate + 2-Oxoglutarate <=> 3-Sulfopyruvate + L-Glutamate (R02433, EC 2.6.1.1). Catalysed by aspartate aminotransferase: Dvina_20710.
Pyruvate <=> Mercaptopyruvate. Mercaptopyruvate + Thioredoxin <=> Hydrogen sulfide + Pyruvate + Thioredoxin disulfide (R03105, EC 2.8.1.2). Catalysed by thiosulfate/3-mercaptopyruvate sulfurtransferase: Dvina_00130, Dvina_03460, Dvina_09045, Dvina_18470.
Pyruvate <=> Acetate. Pyruvate + Ubiquinone + H2O <=> Acetate + Ubiquinol + CO2 (R03145, EC 1.2.5.1). Catalysed by pyruvate dehydrogenase (quinone): Dvina_29120.
3-Sulfinylpyruvate <=> 3-Sulfino-L-alanine. 3-Sulfino-L-alanine + 2-Oxoglutarate <=> 3-Sulfinylpyruvate + L-Glutamate (R02619, EC 2.6.1.1). Catalysed by aspartate aminotransferase: Dvina_20710.
L-Cysteine + [Enzyme]-cysteine <=> [Enzyme]-S-sulfanylcysteine. [Enzyme]-cysteine + L-Cysteine <=> [Enzyme]-S-sulfanylcysteine + L-Alanine (R07460, EC 2.8.1.7). Catalysed by cysteine desulfurase: Dvina_07800, Dvina_44790.
3-Sulfino-L-alanine <=> Hypotaurine. 3-Sulfino-L-alanine <=> Hypotaurine + CO2 (R02466, EC 4.1.1.15). Catalysed by glutamate decarboxylase: Dvina_16080.
Taurine <=> L-Cysteate. L-Cysteate <=> Taurine + CO2 (R01682, EC 4.1.1.15). Catalysed by glutamate decarboxylase: Dvina_16080.
Taurine <=> Sulfoacetaldehyde. Taurine + 2-Oxoglutarate <=> Sulfoacetaldehyde + L-Glutamate (R01684, EC 2.6.1.55). Catalysed by taurine---2-oxoglutarate transaminase: Dvina_13080.
Mercaptopyruvate <=> L-Cysteine. L-Cysteine + 2-Oxoglutarate <=> Mercaptopyruvate + Glutamate (R00896, EC 2.6.1.1). Catalysed by aspartate aminotransferase: Dvina_20710.
Phosphoenolpyruvate <=> Pyruvate. Nucleoside triphosphate + Pyruvate <=> NDP + Phosphoenolpyruvate (R02320, EC 2.7.1.40). Catalysed by pyruvate kinase: pyk.
Phosphoenolpyruvate <=> Enolpyruvoyl-2-diphospho-5'-guanosine. Phosphoenolpyruvate + GTP <=> Enolpyruvoyl-2-diphospho-5'-guanosine + Diphosphate (R12646, EC 2.7.7.105). Catalysed by 2-phospho-L-lactate/phosphoenolpyruvate guanylyltransferase: Dvina_08115.
Dehydro coenzyme F420-0 <=> Coenzyme F420-0. Coenzyme F420-0 + FMN <=> Dehydro coenzyme F420-0 + Reduced FMN (R12720, EC 1.3.8.17). Catalysed by dehydro coenzyme F420 reductase / coenzyme F420-0:L-glutamate ligase / coenzyme F420-1:gamma-L-glutamate ligase: Dvina_48730.
Oxaloacetate <=> L-Aspartate. L-Aspartate + H2O + Oxygen <=> Oxaloacetate + Ammonia + Hydrogen peroxide (R00357, EC 1.4.3.16). Catalysed by L-aspartate oxidase: Dvina_01165.
2-Oxoglutarate <=> Succinyl-CoA. 2-Oxoglutarate + CoA + NAD+ <=> Succinyl-CoA + CO2 + NADH + H+ (R08549, EC 1.2.1.105). Catalysed by dihydrolipoyl dehydrogenase: lpdA; 2-oxoglutarate dehydrogenase E2 component (dihydrolipoamide succinyltransferase): Dvina_06045; multifunctional 2-oxoglutarate metabolism enzyme: Dvina_06620.
D-Glutamate <=> D-Glutamine. D-Glutamine + H2O <=> D-Glutamate + Ammonia (R01579, EC 3.5.1.2). Catalysed by phosphoribosylformylglycinamidine synthase subunit PurQ / glutaminase: purQ.
trans,trans-Farnesyl diphosphate <=> (1E,4S,5E,7R)-Germacra-1(10),5-dien-11-ol. trans,trans-Farnesyl diphosphate + H2O <=> (1E,4S,5E,7R)-Germacra-1(10),5-dien-11-ol + Diphosphate (R07647, EC 4.2.3.22). Catalysed by germacradienol/geosmin synthase: Dvina_35855.
Succinate semialdehyde <=> 2,4-Dihydroxyhept-2-enedioate. Succinate semialdehyde + Pyruvate <=> 2,4-Dihydroxyhept-2-enedioate (R01647, EC 4.1.2.52). Catalysed by 4-hydroxy-2-oxoheptanedioate aldolase: Dvina_25365.
2-Methylpropanoyl-CoA <=> 2-Methylprop-2-enoyl-CoA. 2-Methylpropanoyl-CoA + Acceptor <=> 2-Methylprop-2-enoyl-CoA + Reduced acceptor (R02661, EC 1.3.8.5, 1.3.8.7). Catalysed by acyl-CoA dehydrogenase: Dvina_02950, Dvina_09580, Dvina_12735, Dvina_12800; short-chain 2-methylacyl-CoA dehydrogenase: Dvina_00190.
2-Methylprop-2-enoyl-CoA <=> (S)-3-Hydroxyisobutyryl-CoA. 2-Methylprop-2-enoyl-CoA + H2O <=> (S)-3-Hydroxyisobutyryl-CoA (R04224, EC 4.2.1.17). Catalysed by enoyl-CoA hydratase: Dvina_07720; 3-hydroxyacyl-CoA dehydrogenase / enoyl-CoA hydratase / 3-hydroxybutyryl-CoA epimerase: Dvina_18445, Dvina_27630.
(S)-3-Hydroxyisobutyrate <=> (S)-Methylmalonate semialdehyde. (S)-3-Hydroxyisobutyrate + NAD+ <=> (S)-Methylmalonate semialdehyde + NADH + H+ (R05066, EC 1.1.1.31). Catalysed by 3-hydroxyisobutyrate dehydrogenase: Dvina_15230.
(S)-Methylmalonate semialdehyde <=> Propanoyl-CoA. (S)-Methylmalonate semialdehyde + CoA + NAD+ <=> Propanoyl-CoA + CO2 + NADH + H+ (R00935, EC 1.2.1.27). Catalysed by malonate-semialdehyde dehydrogenase (acetylating) / methylmalonate-semialdehyde dehydrogenase: Dvina_13045.
(S)-Methylmalonate semialdehyde <=> Methylmalonate. (S)-Methylmalonate semialdehyde + NAD+ + H2O <=> Methylmalonate + NADH + H+ (R03869, EC 1.2.1.3). Catalysed by aldehyde dehydrogenase (NAD+): Dvina_04750, Dvina_42740.
(S)-Methylmalonate semialdehyde <=> L-3-Aminoisobutanoate. L-3-Aminoisobutanoate + 2-Oxoglutarate <=> (S)-Methylmalonate semialdehyde + L-Glutamate (R04188, EC 2.6.1.22). Catalysed by 4-aminobutyrate aminotransferase / (S)-3-amino-2-methylpropionate transaminase / 5-aminovalerate transaminase: gabT.
2-Methylpropanoyl-CoA <=> [Dihydrolipoyllysine-residue (2-methylpropanoyl)transferase] S-(2-methylpropanoyl)dihydrolipoyllysine. 2-Methylpropanoyl-CoA + Enzyme N6-(dihydrolipoyl)lysine <=> CoA + [Dihydrolipoyllysine-residue (2-methylpropanoyl)transferase] S-(2-methylpropanoyl)dihydrolipoyllysine (R02662, EC 2.3.1.168). Catalysed by 2-oxoisovalerate dehydrogenase E2 component (dihydrolipoyl transacylase): Dvina_00485, Dvina_26275.
Phenylpyruvate <=> 2-Hydroxyphenylacetate. Phenylpyruvate + Oxygen <=> 2-Hydroxyphenylacetate + CO2 (R01372, EC 1.13.11.27). Catalysed by 4-hydroxyphenylpyruvate dioxygenase: hppD.
2-Phenylacetamide <=> Phenylacetic acid. 2-Phenylacetamide + H2O <=> Phenylacetic acid + Ammonia (R02540, EC 3.5.1.4). Catalysed by amidase: Dvina_11935, Dvina_49015.
Maleylpyruvate <=> 3-Fumarylpyruvate (R03868, EC 5.2.1.4). Catalysed by maleylpyruvate isomerase: Dvina_10035.
L-Phenylalanine <=> 2-Phenylacetamide. L-Phenylalanine + Oxygen <=> 2-Phenylacetamide + CO2 (R00698, EC 1.11.1.21). Catalysed by catalase-peroxidase: katG (Dvina_26535).
L-Phenylalanine <=> Phenethylamine. L-Phenylalanine <=> Phenethylamine + CO2 (R00699, EC 4.1.1.28). Catalysed by aromatic-L-amino-acid/L-tryptophan decarboxylase: Dvina_36025.
Novobiocic acid <=> Demethyldecarbamoylnovobiocin. Novobiocic acid + dTDP-5-dimethyl-L-lyxose <=> Demethyldecarbamoylnovobiocin + dTDP (R06770, EC 2.4.1.302). Catalysed by L-demethylnoviosyl transferase: Dvina_05705, Dvina_40140.
3-(4-Hydroxyphenyl)pyruvate <=> (S)-4-Hydroxymandelate. 3-(4-Hydroxyphenyl)pyruvate + Oxygen <=> (S)-4-Hydroxymandelate + CO2 (R06632, EC 1.13.11.46). Catalysed by 4-hydroxymandelate synthase: hppD (Dvina_13810), hppD (Dvina_18685).
(S)-4-Hydroxymandelate <=> 4-Hydroxyphenylglyoxylate. (S)-4-Hydroxymandelate + Oxygen <=> 4-Hydroxyphenylglyoxylate + Hydrogen peroxide (R06633, EC 1.1.3.46). Catalysed by 4-hydroxymandelate oxidase: Dvina_13750, Dvina_17890, Dvina_20420, Dvina_38790.
4-Hydroxyphenylglyoxylate <=> L-4-Hydroxyphenylglycine. 4-Hydroxyphenylglyoxylate + L-Tyrosine <=> L-4-Hydroxyphenylglycine + 3-(4-Hydroxyphenyl)pyruvate (R06626, EC 2.6.1.103). Catalysed by (S)-3,5-dihydroxyphenylglycine transaminase: Dvina_13755.
Mandelonitrile <=> Prunasin. Prunasin + H2O <=> Mandelonitrile + D-Glucose (R02558, EC 3.2.1.21). Catalysed by beta-glucosidase: Dvina_14850, Dvina_17705, Dvina_19920, Dvina_23800, Dvina_26745, Dvina_29695, Dvina_38945; beta-glucosidase: Dvina_09535, Dvina_10795, Dvina_19890, Dvina_20985, Dvina_27815, Dvina_34360, Dvina_45355.
Prunasin <=> Amygdalin. Prunasin + D-Glucose <=> Amygdalin + H2O (R02985, EC 3.2.1.21). Catalysed by beta-glucosidase: Dvina_14850, Dvina_17705, Dvina_19920, Dvina_23800, Dvina_26745, Dvina_29695, Dvina_38945; beta-glucosidase: Dvina_09535, Dvina_10795, Dvina_19890, Dvina_20985, Dvina_27815, Dvina_34360, Dvina_45355.
Isoquercitrin <=> Rutin. Rutin + H2O <=> Isoquercitrin + beta-L-Rhamnose (R13063, EC 3.2.1.40). Catalysed by alpha-L-rhamnosidase: Dvina_14640, Dvina_17700, Dvina_50145.
Quercetin <=> Isoquercitrin. Isoquercitrin + H2O <=> Quercetin + beta-D-Glucose (R13065, EC 3.2.1.21). Catalysed by beta-glucosidase: Dvina_14850, Dvina_17705, Dvina_19920, Dvina_23800, Dvina_26745, Dvina_29695, Dvina_38945; beta-glucosidase: Dvina_09535, Dvina_10795, Dvina_19890, Dvina_20985, Dvina_27815, Dvina_34360, Dvina_45355.
4-Coumaryl alcohol <=> p-Hydroxyphenyl lignin (R04007, EC 1.11.1.21). Catalysed by catalase-peroxidase: katG.
Coniferyl alcohol <=> Guaiacyl lignin (R02596, EC 1.11.1.21). Catalysed by catalase-peroxidase: katG.
Sinapyl alcohol <=> Syringyl lignin (R03919, EC 1.11.1.21). Catalysed by catalase-peroxidase: katG.
Itaconate <=> Itaconyl-CoA. ATP + Itaconate + CoA <=> ADP + Orthophosphate + Itaconyl-CoA (R02404, EC 6.2.1.5). Catalysed by succinyl-CoA synthetase alpha subunit: sucD; succinyl-CoA synthetase beta subunit: sucC.
D-Fructose 6-phosphate <=> D-Fructose 1,6-bisphosphate. Diphosphate + D-Fructose 6-phosphate <=> Orthophosphate + D-Fructose 1,6-bisphosphate (R00764, EC 2.7.1.90). Catalysed by ATP-dependent phosphofructokinase / diphosphate-dependent phosphofructokinase: Dvina_44550.
D-Ribulose 5-phosphate <=> D-Ribulose. ATP + D-Ribulose <=> ADP + D-Ribulose 5-phosphate (R01526, EC 2.7.1.16). Catalysed by L-ribulokinase: araB (Dvina_28040).
GTP <=> Guanosine 3'-diphosphate 5'-triphosphate. ATP + GTP <=> AMP + Guanosine 3'-diphosphate 5'-triphosphate (R00429, EC 2.7.6.5). Catalysed by GTP diphosphokinase / guanosine-3',5'-bis(diphosphate) 3'-diphosphatase: Dvina_42205, Dvina_44690.
Guanosine 3'-diphosphate 5'-triphosphate <=> Guanosine 3',5'-bis(diphosphate). Guanosine 3'-diphosphate 5'-triphosphate + H2O <=> Guanosine 3',5'-bis(diphosphate) + Orthophosphate (R03409, EC 3.6.1.11, 3.6.1.40). Catalysed by exopolyphosphatase / guanosine-5'-triphosphate,3'-diphosphate pyrophosphatase: Dvina_03665, Dvina_26595, Dvina_49165.
Guanosine 3',5'-bis(diphosphate) <=> GDP. Guanosine 3',5'-bis(diphosphate) + H2O <=> GDP + Diphosphate (R00336, EC 3.1.7.2). Catalysed by GTP diphosphokinase / guanosine-3',5'-bis(diphosphate) 3'-diphosphatase: Dvina_42205, Dvina_44690.
GDP <=> GTP. GTP + Pyruvate <=> GDP + Phosphoenolpyruvate (R00430, EC 2.7.1.40). Catalysed by pyruvate kinase: pyk.
Guanine <=> GMP. GMP + Diphosphate <=> Guanine + 5-Phospho-alpha-D-ribose 1-diphosphate (R01229, EC 2.4.2.8). Catalysed by hypoxanthine phosphoribosyltransferase: hpt (Dvina_03040).
Xanthine <=> Xanthosine 5'-phosphate. Xanthosine 5'-phosphate + Diphosphate <=> Xanthine + 5-Phospho-alpha-D-ribose 1-diphosphate (R02142, EC 2.4.2.8). Catalysed by hypoxanthine phosphoribosyltransferase: hpt.
Xanthosine 5'-phosphate <=> Xanthosine. Xanthosine 5'-phosphate + H2O <=> Xanthosine + Orthophosphate (R02719, EC 3.1.3.5). Catalysed by 5'-nucleotidase: Dvina_06660; 5'-nucleotidase: Dvina_10560; 5'/3'-nucleotidase: Dvina_07130, Dvina_08915.
Xanthosine <=> Xanthine. Xanthosine + Orthophosphate <=> Xanthine + alpha-D-Ribose 1-phosphate (R02297, EC 2.4.2.1). Catalysed by purine-nucleoside phosphorylase: deoD.
dGTP <=> dGMP. dGTP + H2O <=> dGMP + Diphosphate (R01855, EC 3.6.1.-). Catalysed by XTP/dITP diphosphohydrolase: rdgB (Dvina_48080).
dGTP <=> Deoxyguanosine. dGTP + H2O <=> Deoxyguanosine + Triphosphate (R01856, EC 3.1.5.1). Catalysed by dGTPase: dgt (Dvina_09435), Dvina_46290.
Deoxyguanosine <=> dGMP. dGMP + H2O <=> Deoxyguanosine + Orthophosphate (R01968, EC 3.1.3.5). Catalysed by 5'-nucleotidase: Dvina_06660; 5'-nucleotidase: Dvina_10560; 5'/3'-nucleotidase: Dvina_07130, Dvina_08915.
Deoxyguanosine <=> Guanine. Deoxyguanosine + Orthophosphate <=> Guanine + 2-Deoxy-D-ribose 1-phosphate (R01969, EC 2.4.2.1). Catalysed by purine-nucleoside phosphorylase: deoD.
Folinic acid <=> 5,10-Methenyltetrahydrofolate. ATP + Folinic acid + H+ <=> ADP + Orthophosphate + 5,10-Methenyltetrahydrofolate (R02301, EC 6.3.3.2). Catalysed by 5-formyltetrahydrofolate cyclo-ligase: Dvina_04185.
Tetrahydrofolate <=> 10-Formyltetrahydrofolate. L-Methionyl-tRNA + 10-Formyltetrahydrofolate <=> Tetrahydrofolate + N-Formylmethionyl-tRNA (R03940, EC 2.1.2.9). Catalysed by methionyl-tRNA formyltransferase: Dvina_42020.
Tetrahydrofolate <=> 5,10-Methenyltetrahydrofolate. 5'-Phosphoribosylglycinamide + 5,10-Methenyltetrahydrofolate + H2O <=> 5'-Phosphoribosyl-N-formylglycinamide + Tetrahydrofolate (R04326, EC 2.1.2.2). Catalysed by phosphoribosylglycinamide formyltransferase 1: Dvina_49340.
L-Methionine <=> Methanethiol. O-Acetyl-L-homoserine + Methanethiol <=> L-Methionine + Acetate (R00651, EC 2.5.1.49). Catalysed by O-acetylhomoserine (thiol)-lyase: Dvina_18140, Dvina_29060.
Thiosulfate <=> Sulfite. Thiosulfate + Cyanide ion <=> Sulfite + Thiocyanate (R01931, EC 2.8.1.1). Catalysed by thiosulfate/3-mercaptopyruvate sulfurtransferase: Dvina_00130, Dvina_03460, Dvina_09045, Dvina_18470.
Adenylyl sulfate <=> P1,P4-Bis(5'-adenosyl)tetraphosphate. Adenylyl sulfate + ATP <=> Sulfate + P1,P4-Bis(5'-adenosyl)tetraphosphate (R01618, EC 2.7.7.53). Catalysed by ATP adenylyltransferase: Dvina_42440.
AMP <=> Adenosine. ATP + Adenosine <=> ADP + AMP (R00185, EC 2.7.1.20). Catalysed by adenosine kinase: Dvina_29190, Dvina_44810.
Adenosine <=> Adenine. Adenosine + Orthophosphate <=> Adenine + alpha-D-Ribose 1-phosphate (R01561, EC 2.4.2.1). Catalysed by purine-nucleoside phosphorylase: deoD.
AMP <=> Adenine. AMP + Diphosphate <=> Adenine + 5-Phospho-alpha-D-ribose 1-diphosphate (R00190, EC 2.4.2.7). Catalysed by adenine phosphoribosyltransferase: Dvina_35815, Dvina_42210.
P1,P4-Bis(5'-adenosyl)tetraphosphate <=> ADP. ADP + ATP <=> Orthophosphate + P1,P4-Bis(5'-adenosyl)tetraphosphate (R00126, EC 2.7.7.53). Catalysed by ATP adenylyltransferase: Dvina_42440.
3',5'-Cyclic AMP <=> AMP. 3',5'-Cyclic AMP + H2O <=> AMP (R00191, EC 3.1.4.53). Catalysed by 3',5'-cyclic-AMP phosphodiesterase: Dvina_01370, Dvina_13350, Dvina_26070.
dATP <=> dADP. dATP + Pyruvate <=> dADP + Phosphoenolpyruvate (R01138, EC 2.7.1.40). Catalysed by pyruvate kinase: pyk.
dADP <=> dAMP. ATP + dAMP <=> ADP + dADP (R01547, EC 2.7.4.3). Catalysed by adenylate kinase: Dvina_27160, Dvina_28155, Dvina_49715.
dAMP <=> Deoxyadenosine. dAMP + H2O <=> Deoxyadenosine + Orthophosphate (R02088, EC 3.1.3.5). Catalysed by 5'-nucleotidase: Dvina_06660; 5'-nucleotidase: Dvina_10560; 5'/3'-nucleotidase: Dvina_07130, Dvina_08915.
Deoxyadenosine <=> Deoxyinosine. Deoxyadenosine + H2O <=> Deoxyinosine + Ammonia (R02556, EC 3.5.4.4). Catalysed by adenosine deaminase: Dvina_04705, add.
Deoxyadenosine <=> Adenine. Deoxyadenosine + Orthophosphate <=> Adenine + 2-Deoxy-D-ribose 1-phosphate (R02557, EC 2.4.2.1). Catalysed by purine-nucleoside phosphorylase: deoD.
Methanesulfonic acid <=> Sulfite. Methanesulfonic acid + Reduced FMN + Oxygen <=> FMN + Sulfite + H2O + Formaldehyde (R10206, EC 1.14.14.34, 1.14.14.5). Catalysed by FMN reductase: Dvina_09725, Dvina_39755; alkanesulfonate monooxygenase: Dvina_18455, Dvina_18480, Dvina_18525, Dvina_19465, Dvina_26425, Dvina_29780, Dvina_31120.
Methanethiol <=> Dimethyl sulfide. S-Adenosyl-L-methionine + Methanethiol <=> S-Adenosyl-L-homocysteine + Dimethyl sulfide (R11546, EC 2.1.1.334). Catalysed by methanethiol S-methyltransferase: Dvina_22715.
Cob(I)yrinate a,c diamide <=> Adenosyl cobyrinate a,c diamide. Cob(I)yrinate a,c diamide + ATP <=> Adenosyl cobyrinate a,c diamide + Triphosphate (R05220, EC 2.5.1.17). Catalysed by cob(I)alamin adenosyltransferase: Dvina_07385; cob(I)alamin adenosyltransferase: cobO.
1-(5'-Phosphoribosyl)-5-amino-4-imidazolecarboxamide <=> 5-Amino-4-imidazolecarboxyamide. 1-(5'-Phosphoribosyl)-5-amino-4-imidazolecarboxamide + Diphosphate <=> 5-Amino-4-imidazolecarboxyamide + 5-Phospho-alpha-D-ribose 1-diphosphate (R04378, EC 2.4.2.7). Catalysed by adenine phosphoribosyltransferase: Dvina_35815, Dvina_42210.
Hypoxanthine <=> Deoxyinosine. Deoxyinosine + Orthophosphate <=> Hypoxanthine + 2-Deoxy-D-ribose 1-phosphate (R02748, EC 2.4.2.1). Catalysed by purine-nucleoside phosphorylase: deoD.
IMP <=> Hypoxanthine. IMP + Diphosphate <=> Hypoxanthine + 5-Phospho-alpha-D-ribose 1-diphosphate (R01132, EC 2.4.2.8). Catalysed by hypoxanthine phosphoribosyltransferase: hpt.
IMP <=> GMP. IMP + Ammonia + NADP+ <=> GMP + NADPH + H+ (R01134, EC 1.7.1.7). Catalysed by GMP reductase: Dvina_53325.
Dimethylallyl diphosphate <=> tRNA containing 6-isopentenyladenosine. Dimethylallyl diphosphate + tRNA adenine <=> Diphosphate + tRNA containing 6-isopentenyladenosine (R01122, EC 2.5.1.75). Catalysed by tRNA dimethylallyltransferase: miaA (Dvina_08935).
3-Methyl-2-oxobutanoic acid <=> L-Valine. L-Valine + Pyruvate <=> 3-Methyl-2-oxobutanoic acid + L-Alanine (R01215, EC 2.6.1.66). Catalysed by alanine-synthesizing transaminase: Dvina_37060.
3-Methyl-2-oxobutanoic acid <=> L-Valine. L-Valine + H2O + NAD+ <=> 3-Methyl-2-oxobutanoic acid + Ammonia + NADH + H+ (R01434, EC 1.4.1.23, 1.4.1.9). Catalysed by leucine dehydrogenase: Dvina_22340; valine dehydrogenase (NAD+): Dvina_52190.
3-Methyl-2-oxobutanoic acid <=> [Dihydrolipoyllysine-residue (2-methylpropanoyl)transferase] S-(2-methylpropanoyl)dihydrolipoyllysine. 3-Methyl-2-oxobutanoic acid + Enzyme N6-(lipoyl)lysine <=> [Dihydrolipoyllysine-residue (2-methylpropanoyl)transferase] S-(2-methylpropanoyl)dihydrolipoyllysine + CO2 (R01701, EC 1.2.4.4). Catalysed by 2-oxoisovalerate dehydrogenase E1 component subunit alpha: pdhA, Dvina_09120; 2-oxoisovalerate dehydrogenase E1 component subunit beta: Dvina_00490, Dvina_26280; 2-oxoisovalerate dehydrogenase E1 component: Dvina_45200.
2-Oxobutanoate <=> Propanoyl-CoA. 2-Oxobutanoate + CoA <=> Propanoyl-CoA + Formate (R06987, EC 2.3.1.54). Catalysed by formate C-acetyltransferase: pflB.
